Fatty acid biosynthesis (even-chain) in Homo sapiens
Subsystem of blankName (saracardoso/Metabolic_Models), a genome-scale metabolic model of Homo sapiens. It holds 30 reactions and 6 genes.

1. MAR02152, EC 2.3.1.85, 2.3.1.179
   acetyl-[ACP] + H+ + malonyl-[ACP] → [ACP] + acetoacetyl-[ACP] + CO2  (cytosol)
   Genes: OXSM or FASN
   Evidence: PMID 11750882, 4452359, 6137188, 7567999, 7834997, 8962082
   KEGG R04355; MetaNetX MNXR100912

2. MAR02153, EC 2.3.1.85, 2.3.1.86, 1.1.1.100
   acetoacetyl-[ACP] + H+ + NADPH → (R)-3-hydroxybutanoyl-[ACP] + NADP+  (cytosol)
   Genes: FASN
   Evidence: PMID 11750882, 4452359, 6137188, 7567999, 7834997, 8962082
   KEGG R04533; MetaNetX MNXR94951

3. MAR02154, EC 2.3.1.85, 4.2.1.59
   (R)-3-hydroxybutanoyl-[ACP] → but-2-enoyl-[ACP] + H2O  (cytosol)
   Genes: FASN
   Evidence: PMID 6137188, 8962082
   KEGG R04428; MetaNetX MNXR94886

4. MAR02155, EC 2.1.3.85, 1.3.1.39
   but-2-enoyl-[ACP] + H+ + NADPH → butyryl-[ACP] + NADP+  (cytosol)
   Genes: PECR or MECR or FASN
   KEGG R04430; MetaNetX MNXR108884

5. MAR02156, EC 2.3.1.85, 2.3.1.41, 2.3.1.179
   butyryl-[ACP] + H+ + malonyl-[ACP] → [ACP] + 3-oxohexanoyl-[ACP] + CO2  (cytosol)
   Genes: OXSM or FASN
   Evidence: PMID 11750882, 4452359, 6137188, 7567999, 7834997, 8962082
   KEGG R04952; MetaNetX MNXR109245

6. MAR02157, EC 2.3.1.85, 2.3.1.86, 1.1.1.100
   3-oxohexanoyl-[ACP] + H+ + NADPH → D-3-hydroxyhexanoyl-[ACP] + NADP+  (cytosol)
   Genes: FASN
   Evidence: PMID 11750882, 4452359, 6137188, 7567999, 7834997, 8962082
   KEGG R04953; MetaNetX MNXR94952

7. MAR02158, EC 2.3.1.85, 4.2.1.59
   D-3-hydroxyhexanoyl-[ACP] → (2E)-hexenoyl-[ACP] + H2O  (cytosol)
   Genes: FASN
   Evidence: PMID 7567999
   KEGG R04954; MetaNetX MNXR94887

8. MAR02159, EC 2.3.1.85, 1.3.1.39
   (2E)-hexenoyl-[ACP] + H+ + NADPH → hexanoyl-[ACP] + NADP+  (cytosol)
   Genes: FASN
   Evidence: PMID 7567999
   Rhea 41833, 41832; KEGG R04956; MetaNetX MNXR109247

9. MAR02160, EC 2.3.1.85, 2.3.1.41, 2.3.1.179
   H+ + hexanoyl-[ACP] + malonyl-[ACP] → [ACP] + 3-oxooctanoyl-[ACP] + CO2  (cytosol)
   Genes: OXSM or FASN
   Evidence: PMID 11750882, 4452359, 6137188, 7567999, 7834997, 8962082
   KEGG R04957; MetaNetX MNXR109248

10. MAR02161, EC 2.3.1.85, 2.3.1.86, 1.1.1.100
   3-oxooctanoyl-[ACP] + H+ + NADPH → (R)-3-hydroxyoctanoyl-[ACP] + NADP+  (cytosol)
   Genes: FASN
   Evidence: PMID 11750882, 4452359, 6137188, 7567999, 7834997, 8962082
   KEGG R04536; MetaNetX MNXR94953

11. MAR02162, EC 2.3.1.85, 4.2.1.59
   (R)-3-hydroxyoctanoyl-[ACP] → (2E)-octenoyl-[ACP] + H2O  (cytosol)
   Genes: FASN
   Evidence: PMID 7567999
   KEGG R04537; MetaNetX MNXR94888

12. MAR02163, EC 2.3.1.85, 1.3.1.39
   (2E)-octenoyl-[ACP] + H+ + NADPH → NADP+ + octanoyl-[ACP]  (cytosol)
   Genes: FASN
   Evidence: PMID 7567999
   Rhea 41849, 41848; KEGG R04959; MetaNetX MNXR109250

13. MAR02164, EC 2.3.1.85, 2.3.1.41, 2.3.1.179
   H+ + malonyl-[ACP] + octanoyl-[ACP] → [ACP] + 3-oxodecanoyl-[ACP] + CO2  (cytosol)
   Genes: OXSM or FASN
   Evidence: PMID 11750882, 4452359, 6137188, 7567999, 7834997, 8962082
   KEGG R04960; MetaNetX MNXR109251

14. MAR02165, EC 2.3.1.85, 2.3.1.86, 1.1.1.100
   3-oxodecanoyl-[ACP] + H+ + NADPH → (R)-3-hydroxydecanoyl-[ACP] + NADP+  (cytosol)
   Genes: FASN
   Evidence: PMID 11750882, 4452359, 6137188, 7567999, 7834997, 8962082
   KEGG R04534; MetaNetX MNXR94941

15. MAR02166, EC 2.3.1.85, 4.2.1.59
   (R)-3-hydroxydecanoyl-[ACP] → (2E)-decenoyl-[ACP] + H2O  (cytosol)
   Genes: FASN
   Evidence: PMID 7567999
   KEGG R04535; MetaNetX MNXR94876

16. MAR02167, EC 2.3.1.85, 1.3.1.39
   (2E)-decenoyl-[ACP] + H+ + NADPH → decanoyl-[ACP] + NADP+  (cytosol)
   Genes: FASN
   Evidence: PMID 7567999
   Rhea 41865, 41864; KEGG R04962; MetaNetX MNXR109253

17. MAR02168, EC 2.3.1.85, 2.3.1.41, 2.3.1.179
   decanoyl-[ACP] + H+ + malonyl-[ACP] → [ACP] + 3-oxododecanoyl-[ACP] + CO2  (cytosol)
   Genes: OXSM or FASN
   Evidence: PMID 11750882, 4452359, 6137188, 7567999, 7834997, 8962082
   KEGG R04963; MetaNetX MNXR109254

18. MAR02169, EC 2.3.1.85, 2.3.1.86, 1.1.1.100
   3-oxododecanoyl-[ACP] + H+ + NADPH → D-3-hydroxydodecanoyl-[ACP] + NADP+  (cytosol)
   Genes: FASN
   Evidence: PMID 11750882, 4452359, 6137188, 7567999, 7834997, 8962082
   KEGG R04964; MetaNetX MNXR94942

19. MAR02170, EC 2.3.1.85, 4.2.1.59
   D-3-hydroxydodecanoyl-[ACP] → (2E)-dodecenoyl-[ACP] + H2O  (cytosol)
   Genes: FASN
   Evidence: PMID 7567999
   KEGG R04965; MetaNetX MNXR94877

20. MAR02171, EC 2.3.1.85, 1.3.1.39
   (2E)-dodecenoyl-[ACP] + H+ + NADPH → dodecanoyl-[ACP] + NADP+  (cytosol)
   Genes: FASN
   Evidence: PMID 7567999
   Rhea 41881, 41880; KEGG R04725; MetaNetX MNXR109081

21. MAR02173, EC 2.3.1.85, 2.3.1.41, 2.3.1.179
   dodecanoyl-[ACP] + H+ + malonyl-[ACP] → [ACP] + 3-oxotetradecanoyl-[ACP] + CO2  (cytosol)
   Genes: OXSM or FASN
   Evidence: PMID 11750882, 4452359, 6137188, 7567999, 7834997, 8962082
   KEGG R04726; MetaNetX MNXR109082

22. MAR02174, EC 2.3.1.85, 2.3.1.86, 1.1.1.100
   3-oxotetradecanoyl-[ACP] + H+ + NADPH → HMA + NADP+  (cytosol)
   Genes: FASN
   Evidence: PMID 11750882, 4452359, 6137188, 7567999, 7834997, 8962082
   KEGG R04566; MetaNetX MNXR94944

23. MAR02175, EC 2.3.1.85, 4.2.1.59
   HMA → (2E)-tetradecenoyl-[ACP] + H2O  (cytosol)
   Genes: FASN
   Evidence: PMID 7567999
   KEGG R04568; MetaNetX MNXR94879

24. MAR02176, EC 2.3.1.85, 1.3.1.39
   (2E)-tetradecenoyl-[ACP] + H+ + NADPH → NADP+ + tetradecanoyl-[ACP]  (cytosol)
   Genes: FASN
   Evidence: PMID 7567999
   Rhea 41897, 41896; KEGG R04967; MetaNetX MNXR109256

25. MAR02178, EC 2.3.1.85, 2.3.1.41, 2.3.1.179
   H+ + malonyl-[ACP] + tetradecanoyl-[ACP] → [ACP] + 3-oxohexadecanoyl-[ACP] + CO2  (cytosol)
   Genes: OXSM or FASN
   Evidence: PMID 11750882, 4452359, 6137188, 7567999, 7834997, 8962082
   KEGG R04968; MetaNetX MNXR109257

26. MAR02179, EC 2.3.1.85, 2.3.1.86, 1.1.1.100
   3-oxohexadecanoyl-[ACP] + H+ + NADPH → (R)-3-hydroxypalmitoyl-[ACP] + NADP+  (cytosol)
   Genes: FASN
   Evidence: PMID 11750882, 4452359, 6137188, 7567999, 7834997, 8962082
   KEGG R04543; MetaNetX MNXR94946

27. MAR02180, EC 2.3.1.85, 4.2.1.59
   (R)-3-hydroxypalmitoyl-[ACP] → (2E)-hexadecenoyl-[ACP] + H2O  (cytosol)
   Genes: FASN
   Evidence: PMID 7567999
   KEGG R04544; MetaNetX MNXR94881

28. MAR02181, EC 2.3.1.85, 1.3.1.39
   (2E)-hexadecenoyl-[ACP] + H+ + NADPH → hexadecanoyl-[ACP] + NADP+  (cytosol)
   Genes: FASN
   Evidence: PMID 7567999
   Rhea 41913, 41912; KEGG R04970; MetaNetX MNXR109259

29. MAR04156, EC 6.4.1.2
   acetyl-CoA + ATP + HCO3- → ADP + H+ + malonyl-CoA + Pi  (cytosol)
   Genes: ACACB or ACACA
   Evidence: PMID 7732023, 16854592, 18455495, 10677481, 16721829, 17126822, 235695, 24055, 6116153, 6116159, 6116163, 6138355, 7732023, 9099716
   Rhea 11309, 11308; KEGG R00742; MetaNetX MNXR95219

30. MAR04295, EC 6.4.1.2
   acetyl-CoA + ATP + HCO3- → ADP + H+ + malonyl-CoA + Pi  (mitochondria)
   Genes: ACACB
   Evidence: PMID 10677481, 16721829, 17126822, 235695, 24055, 6116153, 6116159, 6116163, 6138355, 7732023, 9099716
   Rhea 11309, 11308; KEGG R00742; MetaNetX MNXR95219